SRR9206489.asm1 (Gibbons-Lab/2021_microbiome_course_data): Pentose phosphate pathway
Organism: an organism or community that the file does not name
15 reactions and 18 genes.
The model file names no subsystems; reactions are grouped by the subsystem or pathway that their identifiers have in BiGG, VMH, KEGG or MetaCyc, so a group may be only a fragment of its pathway.

1. Glucose 6-phosphate dehydrogenase (G6PDH2r), EC 1.1.1.363, 1.1.1.49
   D-Glucose 6-phosphate + NADP+ ⇌ 6-phospho-D-glucono-1,5-lactone + H+ + NADPH  (cytosol)
   Genes: k141_74_52

2. 6-phosphogluconolactonase (PGL), EC 3.1.1.31
   6-phospho-D-glucono-1,5-lactone + H2O → 6-Phospho-D-gluconate + H+  (cytosol)
   Genes: k141_123_76 or k141_67_112 or k141_74_52 or k141_74_53 or k141_86_64

3. 6-phosphogluconate dehydratase (EDD), EC 4.2.1.12
   6-Phospho-D-gluconate → 2-Dehydro-3-deoxy-D-gluconate 6-phosphate + H2O  (cytosol)
   Genes: k141_103_244

4. 2-dehydro-3-deoxy-phosphogluconate aldolase (EDA), EC 4.1.2.14, 4.1.2.55
   2-Dehydro-3-deoxy-D-gluconate 6-phosphate → Glyceraldehyde 3-phosphate + Pyruvate  (cytosol)
   Genes: k141_14_4

5. Transaldolase (TALA), EC 2.2.1.2
   Glyceraldehyde 3-phosphate + Sedoheptulose 7-phosphate ⇌ D-Erythrose 4-phosphate + D-Fructose 6-phosphate  (cytosol)
   Genes: k141_83_3

6. Sedoheptulose 1,7-bisphosphate D-glyceraldehyde-3-phosphate-lyase (FBA3), EC 4.1.2.13
   Sedoheptulose 1,7-bisphosphate ⇌ Dihydroxyacetone phosphate + D-Erythrose 4-phosphate  (cytosol)
   Genes: k141_29_32

7. Transketolase (TKT2), EC 2.2.1.1
   D-Erythrose 4-phosphate + D-Xylulose 5-phosphate ⇌ D-Fructose 6-phosphate + Glyceraldehyde 3-phosphate  (cytosol)
   Genes: k141_22_64

8. Transketolase (TKT1), EC 2.2.1.1
   Alpha-D-Ribose 5-phosphate + D-Xylulose 5-phosphate ⇌ Glyceraldehyde 3-phosphate + Sedoheptulose 7-phosphate  (cytosol)
   Genes: k141_22_64

9. Phosphofructokinase (s7p) (PFK_3), EC 2.7.1.11
   ATP + Sedoheptulose 7-phosphate → ADP + H+ + Sedoheptulose 1,7-bisphosphate  (cytosol)
   Genes: k141_103_229 or k141_121_63

10. Sedoheptulose-bisphosphatase (SBP), EC 3.1.3.11, 3.1.3.37
   H2O + Sedoheptulose 1,7-bisphosphate → Phosphate + Sedoheptulose 7-phosphate  (cytosol)
   Genes: k141_74_45

11. Phosphogluconate dehydrogenase (GND), EC 1.1.1.351, 1.1.1.44
   6-Phospho-D-gluconate + NADP+ → CO2 + NADPH + D-Ribulose 5-phosphate  (cytosol)
   Genes: k141_74_51

12. Ribulose 5-phosphate 3-epimerase (RPE), EC 5.1.3.1
   D-Ribulose 5-phosphate ⇌ D-Xylulose 5-phosphate  (cytosol)
   Genes: k141_47_111

13. Ribose-5-phosphate isomerase (RPI), EC 5.3.1.6
   Alpha-D-Ribose 5-phosphate ⇌ D-Ribulose 5-phosphate  (cytosol)
   Genes: k141_103_26 or k141_22_63

14. Glucose 6 phosphate isomerase (G6PI), EC 5.1.3.15, 5.3.1.9
   D-Glucose 6-phosphate ⇌ Beta D glucose 6 phosphate  (cytosol)
   Genes: k141_48_21

15. Beta-D-Glucose-6-phosphate NADP+ 1-oxoreductase (G6PBDH), EC 1.1.1.363, 1.1.1.49
   Beta D glucose 6 phosphate + NADP+ → 6-phospho-D-glucono-1,5-lactone + H+ + NADPH  (cytosol)
   Genes: k141_74_52

Genes: k141_14_4, k141_103_244, k141_29_32, k141_74_52, k141_48_21, k141_74_51, k141_103_229, k141_121_63, k141_123_76, k141_67_112, k141_74_53, k141_86_64, k141_47_111, k141_103_26, k141_22_63, k141_74_45, k141_83_3, k141_22_64